A KEGG organism pathway
Organism: Rhodovulum sulfidophilum (Prokaryotes > Bacteria > Alphaproteobacteria > Rhodovulum) (part 7 of 8)
Derived from the reference map by orthology, which does not show that the pathway is active here.

## Further reactions
- beta-D-Glucose <=> beta-D-Glucose 6-phosphate. ATP + beta-D-Glucose <=> ADP + beta-D-Glucose 6-phosphate (R01600, EC 2.7.1.2). Catalysed by glucokinase: NHU_01890.
- alpha-D-Glucose <=> Dextrin. Dextrin + H2O <=> D-Glucose + Dextrin (R01791, EC 3.2.1.3). Catalysed by glucoamylase: NHU_02604.
- CTP <=> CMP. CTP + H2O <=> CMP + Diphosphate (R00515, EC 3.6.1.9, 3.6.1.-). Catalysed by nucleoside triphosphate diphosphatase: NHU_02726; nucleoside triphosphate pyrophosphatase: NHU_04046, NHU_04154.
- CMP <=> Cytidine. CMP + H2O <=> Cytidine + Orthophosphate (R00511, EC 3.1.3.5). Catalysed by 5'/3'-nucleotidase: surE; 5'-nucleotidase / UDP-sugar diphosphatase: NHU_02575.
- Cytidine <=> Uridine. Cytidine + H2O <=> Uridine + Ammonia (R01878, EC 3.5.4.5). Catalysed by cytidine deaminase: NHU_01225.
- Uracil <=> Cytosine. Cytosine + H2O <=> Uracil + Ammonia (R00974, EC 3.5.4.1). Catalysed by cytosine/creatinine deaminase: codA (NHU_03205).
- CDP <=> CMP. ATP + CMP <=> ADP + CDP (R00512, EC 2.7.4.25). Catalysed by CMP/dCMP kinase: cmk (NHU_01066).
- dCTP <=> dUTP. dCTP + H2O <=> dUTP + Ammonia (R02325, EC 3.5.4.13). Catalysed by dCTP deaminase: NHU_01431.
- dUDP <=> dUMP. ATP + dUMP <=> ADP + dUDP (R02098, EC 2.7.4.9). Catalysed by dTMP kinase: tmk.
- dUTP <=> UTP. UTP + Formate <=> dUTP + CO2 + H2O (R11635, EC 1.1.98.6). Catalysed by ribonucleoside-triphosphate reductase (formate): NHU_03059.
- CTP <=> dCTP. CTP + Formate <=> dCTP + CO2 + H2O (R11636, EC 1.1.98.6). Catalysed by ribonucleoside-triphosphate reductase (formate): NHU_03059.
- L-Lysine <=> (3S)-3,6-Diaminohexanoate (R00461, EC 5.4.3.2). Catalysed by lysine 2,3-aminomutase: NHU_02235.
- Glutaconyl-1-CoA <=> Crotonoyl-CoA. Glutaconyl-1-CoA <=> Crotonoyl-CoA + CO2 (R03028, EC 1.3.8.6, 7.2.4.5). Catalysed by carboxybiotin decarboxylase: NHU_02470.
- D-Lysine <=> 6-Amino-2-oxohexanoate. D-Lysine + 2-Oxo acid <=> 6-Amino-2-oxohexanoate + D-Amino acid (R02851, EC 2.6.1.21). Catalysed by D-alanine transaminase: dat.
- L-Serine <=> Dehydroalanine. L-Serine <=> Dehydroalanine + H2O (R00590, EC 4.3.1.17). Catalysed by L-serine dehydratase: NHU_03164.
- L-Serine <=> 5,10-Methylenetetrahydromethanopterin. L-Serine + 5,6,7,8-Tetrahydromethanopterin <=> 5,10-Methylenetetrahydromethanopterin + Glycine + H2O (R09099, EC 2.1.2.1). Catalysed by glycine hydroxymethyltransferase: glyA.
- N-Acetyl-D-glucosamine <=> N-Acetyl-alpha-D-glucosamine 1-phosphate. N-Acetyl-D-glucosamine + ATP <=> N-Acetyl-alpha-D-glucosamine 1-phosphate + ADP (R08968, EC 2.7.1.162, 2.7.1.-). Catalysed by N-acetylmuramate 1-kinase: NHU_04064.
- Chitobiose <=> N-Acetyl-D-glucosamine. Chitobiose + H2O <=> 2 N-Acetyl-D-glucosamine (R00022, EC 3.2.1.52). Catalysed by beta-N-acetylhexosaminidase: NHU_01566.
- Uroporphyrinogen I <=> Coproporphyrinogen I. Uroporphyrinogen I <=> Coproporphyrinogen I + 4 CO2 (R04972, EC 4.1.1.37). Catalysed by uroporphyrinogen decarboxylase: NHU_00283.
- Protoporphyrin <=> Magnesium protoporphyrin. ATP + Protoporphyrin + Magnesium cation + H2O <=> ADP + Orthophosphate + Magnesium protoporphyrin + 2 H+ (R03877, EC 6.6.1.1). Catalysed by magnesium chelatase subunit H: bchH (NHU_00213); magnesium chelatase subunit D: bchD (NHU_00225); magnesium chelatase subunit I: NHU_00226.
- Magnesium protoporphyrin <=> Magnesium protoporphyrin monomethyl ester. S-Adenosyl-L-methionine + Magnesium protoporphyrin <=> S-Adenosyl-L-homocysteine + Magnesium protoporphyrin monomethyl ester (R04237, EC 2.1.1.11). Catalysed by magnesium-protoporphyrin O-methyltransferase: bchM (NHU_00215).
- Links NADPH + Magnesium protoporphyrin monomethyl ester and NADP+ + Divinylprotochlorophyllide. Magnesium protoporphyrin monomethyl ester + 3 NADPH + 3 H+ + 3 Oxygen <=> Divinylprotochlorophyllide + 3 NADP+ + 5 H2O (R10068, EC 1.14.13.81). Catalysed by magnesium-protoporphyrin IX monomethyl ester (oxidative) cyclase: acsF (NHU_00221).
- Divinylprotochlorophyllide <=> Protochlorophyllide. Divinylprotochlorophyllide + 2 H+ <=> Protochlorophyllide (R06271). Catalysed by divinyl protochlorophyllide a 8-vinyl-reductase: NHU_03053.
- Chlorophyllide <=> Chlorophyll a. Chlorophyllide + Phytyl diphosphate <=> Chlorophyll a + Diphosphate (R06284, EC 2.5.1.62). Catalysed by chlorophyll/bacteriochlorophyll a synthase: bchG (NHU_00207).
- Protochlorophyllide <=> Chlorophyllide. Chlorophyllide + Oxidized ferredoxin + 2 ADP + 2 Orthophosphate <=> Protochlorophyllide + Reduced ferredoxin + 2 ATP + 2 H2O (R06282, EC 1.3.7.7). Catalysed by light-independent protochlorophyllide reductase subunit L: bchL (NHU_00214); light-independent protochlorophyllide reductase subunit N: NHU_00211; light-independent protochlorophyllide reductase subunit B: bchB (NHU_00212).
- Divinylprotochlorophyllide <=> Protochlorophyllide. Divinylprotochlorophyllide + NADPH + H+ <=> Protochlorophyllide + NADP+ (R06896, EC 1.3.1.75). Catalysed by divinyl chlorophyllide a 8-vinyl-reductase: NHU_01747.
- Heme O <=> Heme A. Heme O + H2O + 2 Acceptor <=> Heme A + 2 Reduced acceptor (R07412, EC 1.17.99.9). Catalysed by heme a synthase: ctaA (NHU_02526).
- Hydroxyproline <=> L-1-Pyrroline-3-hydroxy-5-carboxylate. Hydroxyproline + NAD+ <=> L-1-Pyrroline-3-hydroxy-5-carboxylate + NADH + H+ (R03291, EC 1.5.1.2). Catalysed by pyrroline-5-carboxylate reductase: NHU_02868.
- Hydroxyproline <=> L-1-Pyrroline-3-hydroxy-5-carboxylate. Hydroxyproline + NADP+ <=> L-1-Pyrroline-3-hydroxy-5-carboxylate + NADPH + H+ (R03293, EC 1.5.1.2). Catalysed by pyrroline-5-carboxylate reductase: NHU_02868.
- alpha-D-Ribose 1-phosphate <=> D-Ribose 5-phosphate (R01057, EC 5.4.2.2, 5.4.2.7). Catalysed by phosphoglucomutase: pgm; phosphopentomutase: deoB (NHU_01227).
- UMP <=> UTP. UTP + H2O <=> UMP + Diphosphate (R00662, EC 3.6.1.9, 3.6.1.-). Catalysed by nucleoside triphosphate diphosphatase: NHU_02726; nucleoside triphosphate pyrophosphatase: NHU_04046, NHU_04154.
- UMP <=> Uridine. UMP + H2O <=> Uridine + Orthophosphate (R00963, EC 3.1.3.5). Catalysed by 5'/3'-nucleotidase: surE; 5'-nucleotidase / UDP-sugar diphosphatase: NHU_02575.
- UMP <=> Uracil. UMP + Diphosphate <=> Uracil + 5-Phospho-alpha-D-ribose 1-diphosphate (R00966, EC 2.4.2.9). Catalysed by uracil phosphoribosyltransferase: upp (NHU_01229).
- Thiamin diphosphate <=> Thiamin triphosphate. Thiamin diphosphate + ADP <=> Thiamin triphosphate + AMP (R11319, EC 2.7.4.3). Catalysed by adenylate kinase: adk.
- Inositol 1-phosphate <=> myo-Inositol. Inositol 1-phosphate + H2O <=> myo-Inositol + Orthophosphate (R01185, EC 3.1.3.25). Catalysed by myo-inositol-1(or 4)-monophosphatase: suhB2, suhB1.
- Menaquinone <=> Menaquinol. Menaquinone + H+ + NADH <=> Menaquinol + NAD+ (R02964, EC 1.6.5.2). Catalysed by NAD(P)H dehydrogenase (quinone): NHU_03339; NAD(P)H dehydrogenase (quinone): NHU_01132.
- 2-Polyprenyl-6-methoxyphenol <=> 2-Polyprenyl-6-methoxy-1,4-benzoquinone. 2-Polyprenyl-6-methoxyphenol + Oxygen <=> 2-Polyprenyl-6-methoxy-1,4-benzoquinone + H2O (R08773, EC 1.14.13.-). Catalysed by 2-octaprenyl-6-methoxyphenol hydroxylase: NHU_00231, NHU_00990.
- 2-Polyprenyl-6-methoxy-1,4-benzoquinone <=> 2-Polyprenyl-3-methyl-6-methoxy-1,4-benzoquinone. 2-Polyprenyl-6-methoxy-1,4-benzoquinone + S-Adenosyl-L-methionine <=> 2-Polyprenyl-3-methyl-6-methoxy-1,4-benzoquinone + S-Adenosyl-L-homocysteine (R08774). Catalysed by demethylmenaquinone methyltransferase / 2-methoxy-6-polyprenyl-1,4-benzoquinol methylase: NHU_03601.
- Links Ubiquinol and Ubiquinone. 2 Ubiquinol + Oxygen + 4 H+ <=> 2 Ubiquinone + 2 H2O + 4 H+ (R11325, EC 7.1.1.7). Catalysed by cytochrome bd ubiquinol oxidase subunit I: cydA (NHU_00520); cytochrome bd ubiquinol oxidase subunit II: cydB (NHU_00519).
- meso-2,6-Diaminoheptanedioate <=> UDP-N-acetylmuramoyl-L-alanyl-gamma-D-glutamyl-meso-2,6-diaminopimelate. ATP + UDP-N-acetylmuramoyl-L-alanyl-D-glutamate + meso-2,6-Diaminoheptanedioate <=> ADP + Orthophosphate + UDP-N-acetylmuramoyl-L-alanyl-gamma-D-glutamyl-meso-2,6-diaminopimelate (R02788, EC 6.3.2.13). Catalysed by UDP-N-acetylmuramoyl-L-alanyl-D-glutamate--2,6-diaminopimelate ligase: murE (NHU_01195).
- UDP-N-acetylmuramoyl-L-alanyl-gamma-D-glutamyl-meso-2,6-diaminopimelate <=> UDP-N-acetylmuramoyl-L-alanyl-D-glutamyl-6-carboxy-L-lysyl-D-alanyl-D-alanine. ATP + UDP-N-acetylmuramoyl-L-alanyl-gamma-D-glutamyl-meso-2,6-diaminopimelate + D-Alanyl-D-alanine <=> ADP + Orthophosphate + UDP-N-acetylmuramoyl-L-alanyl-D-glutamyl-6-carboxy-L-lysyl-D-alanyl-D-alanine (R04617, EC 6.3.2.10). Catalysed by UDP-N-acetylmuramoyl-tripeptide--D-alanyl-D-alanine ligase: murF (NHU_01196).
- UDP-N-acetylmuramoyl-L-alanyl-D-glutamyl-6-carboxy-L-lysyl-D-alanyl-D-alanine <=> Undecaprenyl-diphospho-N-acetylmuramoyl-L-alanyl-D-glutamyl-meso-2,6-diaminopimeloyl-D-alanyl-D-alanine. UDP-N-acetylmuramoyl-L-alanyl-D-glutamyl-6-carboxy-L-lysyl-D-alanyl-D-alanine + di-trans,poly-cis-Undecaprenyl phosphate <=> UMP + Undecaprenyl-diphospho-N-acetylmuramoyl-L-alanyl-D-glutamyl-meso-2,6-diaminopimeloyl-D-alanyl-D-alanine (R05630, EC 2.7.8.13). Catalysed by phospho-N-acetylmuramoyl-pentapeptide-transferase: mraY (NHU_01197).
- Undecaprenyl-diphospho-N-acetylmuramoyl-L-alanyl-D-glutamyl-meso-2,6-diaminopimeloyl-D-alanyl-D-alanine <=> Undecaprenyl-diphospho-N-acetylmuramoyl-(N-acetylglucosamine)-L-alanyl-D-glutamyl-meso-2,6-diaminopimeloyl-D-alanyl-D-alanine. Undecaprenyl-diphospho-N-acetylmuramoyl-L-alanyl-D-glutamyl-meso-2,6-diaminopimeloyl-D-alanyl-D-alanine + UDP-N-acetyl-alpha-D-glucosamine <=> Undecaprenyl-diphospho-N-acetylmuramoyl-(N-acetylglucosamine)-L-alanyl-D-glutamyl-meso-2,6-diaminopimeloyl-D-alanyl-D-alanine + UDP (R05032, EC 2.4.1.227). Catalysed by UDP-N-acetylglucosamine--N-acetylmuramyl-(pentapeptide) pyrophosphoryl-undecaprenol N-acetylglucosamine transferase: murG (NHU_02915).
- UDP-glucose <=> D-Glucose 1-phosphate. UDP-glucose + H2O <=> UMP + D-Glucose 1-phosphate (R00287, EC 3.6.1.9). Catalysed by nucleoside triphosphate diphosphatase: NHU_02726.
- Sucrose <=> D-Glucose + D-Fructose. Sucrose + H2O <=> D-Fructose + D-Glucose (R00801, EC 3.2.1.20). Catalysed by alpha-glucosidase: NHU_01896.
- Sucrose <=> D-Glucose 1-phosphate. Sucrose + Orthophosphate <=> D-Fructose + D-Glucose 1-phosphate (R00803, EC 2.4.1.7). Catalysed by sucrose phosphorylase: NHU_00525.
- Cellobiose <=> D-Glucose. Cellobiose + H2O <=> 2 D-Glucose (R00306, EC 3.2.1.21). Catalysed by beta-glucosidase: NHU_02602; beta-glucosidase: bglA.
- Cellodextrin <=> Cellobiose. Cellodextrin + (n-2) H2O <=> (n-2) D-Glucose + Cellobiose (R02887, EC 3.2.1.21). Catalysed by beta-glucosidase: NHU_02602; beta-glucosidase: bglA.
- beta-D-Glucoside <=> D-Glucose. beta-D-Glucoside + H2O <=> D-Glucose + ROH (R03527, EC 3.2.1.21). Catalysed by beta-glucosidase: NHU_02602; beta-glucosidase: bglA.
- D-Glucuronolactone <=> D-Glucarate. D-Glucuronolactone + NAD+ + 2 H2O <=> D-Glucarate + NADH + H+ (R02957, EC 1.2.1.3). Catalysed by aldehyde dehydrogenase (NAD+): NHU_00616, NHU_01525, NHU_03367, NHU_03378.
- 3-Dehydro-L-gulonate <=> 3-Dehydro-L-gulonate 6-phosphate. 3-Dehydro-L-gulonate + ATP <=> 3-Dehydro-L-gulonate 6-phosphate + ADP (R07127, EC 2.7.1.53). Catalysed by L-xylulokinase: NHU_00495.
- L-Xylulose <=> L-Xylulose 5-phosphate. ATP + L-Xylulose <=> ADP + L-Xylulose 5-phosphate (R01901, EC 2.7.1.53). Catalysed by L-xylulokinase: NHU_00495.
- O-Succinyl-L-homoserine <=> L-Homocysteine. O-Succinyl-L-homoserine + Hydrogen sulfide <=> L-Homocysteine + Succinate (R01288, EC 2.5.1.-). Catalysed by O-succinylhomoserine sulfhydrylase: metZ (NHU_00973).
- Indole-3-acetaldehyde <=> Indole-3-acetate. Indole-3-acetaldehyde + NAD+ + H2O <=> Indole-3-acetate + NADH + H+ (R02678, EC 1.2.1.3). Catalysed by aldehyde dehydrogenase (NAD+): NHU_00616, NHU_01525, NHU_03367, NHU_03378.
- (Indol-3-yl)acetamide <=> Indole-3-acetate. (Indol-3-yl)acetamide + H2O <=> Indole-3-acetate + Ammonia (R03096, EC 3.5.1.4). Catalysed by amidase: NHU_02245, NHU_02357, NHU_03127.
- L-Formylkynurenine <=> Formylanthranilate. L-Formylkynurenine + H2O <=> Formylanthranilate + L-Alanine (R03936, EC 3.7.1.3). Catalysed by kynureninase: kynU.
- Formylanthranilate <=> Anthranilate. Formylanthranilate + H2O <=> Formate + Anthranilate (R00988, EC 3.5.1.9). Catalysed by arylformamidase: NHU_03381.
- Anthranilate <=> L-Kynurenine. L-Kynurenine + H2O <=> Anthranilate + L-Alanine (R00987, EC 3.7.1.3). Catalysed by kynureninase: kynU.
- 3-Hydroxyanthranilate <=> Cinnavalininate. 2 3-Hydroxyanthranilate + 4 Oxygen <=> Cinnavalininate + 2 Superoxide + 2 Hydrogen peroxide + 2 H+ (R02670, EC 1.11.1.21). Catalysed by catalase-peroxidase: NHU_01736.
- Nicotinate D-ribonucleotide <=> Nicotinate. Nicotinate D-ribonucleotide + Diphosphate + ADP + Orthophosphate <=> Nicotinate + 5-Phospho-alpha-D-ribose 1-diphosphate + ATP + H2O + H+ (R01724, EC 6.3.4.21). Catalysed by nicotinate phosphoribosyltransferase: pncB (NHU_03630).
- Nicotinate <=> Nicotinamide. Nicotinamide + H2O <=> Nicotinate + Ammonia (R01268, EC 3.5.1.19). Catalysed by nicotinamidase/pyrazinamidase: pncA (NHU_03631).
- Nicotinate D-ribonucleotide <=> Deamino-NAD+. Deamino-NAD+ + H2O <=> AMP + Nicotinate D-ribonucleotide (R03004, EC 3.6.1.22, 3.6.1.9). Catalysed by NAD+ diphosphatase: NHU_00245; nucleoside triphosphate diphosphatase: NHU_02726.
- Nicotinate D-ribonucleotide <=> Nicotinate D-ribonucleoside. Nicotinate D-ribonucleotide + H2O <=> Nicotinate D-ribonucleoside + Orthophosphate (R03346, EC 3.1.3.5). Catalysed by 5'/3'-nucleotidase: surE; 5'-nucleotidase / UDP-sugar diphosphatase: NHU_02575.
- Nicotinate D-ribonucleoside <=> Nicotinate. Nicotinate D-ribonucleoside + Orthophosphate <=> Nicotinate + alpha-D-Ribose 1-phosphate + H+ (R02295, EC 2.4.2.1). Catalysed by purine-nucleoside phosphorylase: deoD.
- NAD+ <=> NADP+. ATP + NAD+ <=> ADP + NADP+ (R00104, EC 2.7.1.23). Catalysed by NAD+ kinase: ppnK (NHU_01221).
- NAD+ <=> Nicotinamide. NAD+ + Histone N6-acetyl-L-lysine + H2O <=> Nicotinamide + Histone-L-lysine + O-Acetyl-ADP-ribose + H+ (R10633, EC 2.3.1.286). Catalysed by NAD-dependent protein deacetylase/lipoamidase: NHU_02864.
- NAD+ <=> Nicotinamide. NAD+ + Protein N6-acetyl-L-lysine + H2O <=> Nicotinamide + Protein lysine + O-Acetyl-ADP-ribose + H+ (R10634, EC 2.3.1.286). Catalysed by NAD-dependent protein deacetylase/lipoamidase: NHU_02864.
- NAD+ <=> NADP+. NADPH + NAD+ + H+ <=> NADP+ + NADH + H+ (R13176, EC 7.1.1.1). Catalysed by proton-translocating NAD(P)+ transhydrogenase subunit alpha: pntA (NHU_01381); proton-translocating NAD(P)+ transhydrogenase subunit beta: NHU_01382.
- dGDP <=> dGTP. dGTP + Pyruvate <=> dGDP + Phosphoenolpyruvate (R01858, EC 2.7.1.40). Catalysed by pyruvate kinase: pykA.
- dGDP <=> dGMP. ATP + dGMP <=> ADP + dGDP (R02090, EC 2.7.4.8). Catalysed by guanylate kinase: gmk.
- dCDP <=> dCMP. ATP + dCMP <=> ADP + dCDP (R01665, EC 2.7.4.25). Catalysed by CMP/dCMP kinase: cmk.
- Links Enzyme N6-(lipoyl)lysine + 4-Methyl-2-oxopentanoate and [Dihydrolipoyllysine-residue (2-methylpropanoyl)transferase] S-(3-methylbutanoyl)dihydrolipoyllysine. 4-Methyl-2-oxopentanoate + Enzyme N6-(lipoyl)lysine <=> [Dihydrolipoyllysine-residue (2-methylpropanoyl)transferase] S-(3-methylbutanoyl)dihydrolipoyllysine + CO2 (R01702, EC 1.2.4.4). Catalysed by 2-oxoisovalerate dehydrogenase E1 component: NHU_04397.
- 2-(alpha-D-Mannosyl)-3-phosphoglycerate <=> 2-O-(alpha-D-Mannosyl)-D-glycerate. 2-(alpha-D-Mannosyl)-3-phosphoglycerate + H2O <=> 2-O-(alpha-D-Mannosyl)-D-glycerate + Orthophosphate (R05790, EC 3.1.3.70). Catalysed by mannosyl-3-phosphoglycerate phosphatase: NHU_00527.
- L-Alanine <=> Pyruvate. L-Alanine + NAD+ + H2O <=> Pyruvate + Ammonia + NADH + H+ (R00396, EC 1.4.1.1). Catalysed by alanine dehydrogenase: NHU_00240.
- L-Alanine <=> D-Alanine (R00401, EC 5.1.1.1). Catalysed by alanine racemase: NHU_02164.
- 2,3-Dihydroxytoluene <=> 2-Hydroxy-6-keto-2,4-heptadienoate. 2,3-Dihydroxytoluene + Oxygen <=> 2-Hydroxy-6-keto-2,4-heptadienoate (R04089, EC 1.13.11.2). Catalysed by catechol 2,3-dioxygenase: NHU_03036; catechol 2,3-dioxygenase: NHU_00756.
- Formate <=> CO2. Formate + NAD+ <=> H+ + CO2 + NADH (R00519, EC 1.17.1.9). Catalysed by formate dehydrogenase major subunit: NHU_01410; formate dehydrogenase iron-sulfur subunit: NHU_01411; formate dehydrogenase subunit delta: fdsD (NHU_01408); formate dehydrogenase subunit gamma: NHU_01412.
- 4-Guanidinobutanamide <=> 4-Guanidinobutanoate. 4-Guanidinobutanamide + H2O <=> 4-Guanidinobutanoate + Ammonia (R03180, EC 3.5.1.4). Catalysed by amidase: NHU_02245, NHU_02357, NHU_03127.
- D-Arginine <=> 5-Guanidino-2-oxopentanoate. D-Arginine + 2-Oxo acid <=> 5-Guanidino-2-oxopentanoate + D-Amino acid (R02924, EC 2.6.1.21). Catalysed by D-alanine transaminase: dat.
- Indole <=> L-Tryptophan. L-Serine + Indole <=> L-Tryptophan + H2O (R00674, EC 4.2.1.20). Catalysed by tryptophan synthase alpha chain: trpA; tryptophan synthase beta chain: NHU_01073; tryptophan synthase beta chain: NHU_04074.
- Pyridoxal phosphate <=> Pyridoxamine phosphate. Pyridoxamine phosphate + H2O + Oxygen <=> Pyridoxal phosphate + Ammonia + Hydrogen peroxide (R00277, EC 1.4.3.5). Catalysed by pyridoxamine 5'-phosphate oxidase: NHU_02693.
- Pyridoxamine phosphate <=> Pyridoxamine. ATP + Pyridoxamine <=> ADP + Pyridoxamine phosphate (R02493, EC 2.7.1.35). Catalysed by pyridoxine kinase: NHU_00535, NHU_01453.
- O-Phospho-L-serine <=> L-Cysteine. O-Phospho-L-serine + Hydrogen sulfide <=> L-Cysteine + Orthophosphate (R07274, EC 2.5.1.47). Catalysed by cysteine synthase: NHU_02555, cysK.
- Thymine <=> Thymidine. Thymidine + Orthophosphate <=> Thymine + 2-Deoxy-D-ribose 1-phosphate (R01570, EC 2.4.2.4). Catalysed by thymidine phosphorylase: deoA (NHU_01226).
- dTTP <=> dTMP. dTTP + H2O <=> dTMP + Diphosphate (R11323, EC 3.6.1.9, 3.6.1.-). Catalysed by nucleoside triphosphate diphosphatase: NHU_02726; nucleoside triphosphate pyrophosphatase: NHU_04046, NHU_04154.
- Thymidine <=> dTMP. dTMP + H2O <=> Thymidine + Orthophosphate (R01569, EC 3.1.3.5, 3.1.3.89). Catalysed by 5'/3'-nucleotidase: surE; 5'-nucleotidase: NHU_04072; 5'-nucleotidase / UDP-sugar diphosphatase: NHU_02575.
- 3-Hydroxypimeloyl-CoA <=> 3-Oxopimeloyl-CoA. 3-Hydroxypimeloyl-CoA + NAD+ <=> 3-Oxopimeloyl-CoA + NADH + H+ (R05305, EC 1.1.1.35). Catalysed by 3-hydroxyacyl-CoA dehydrogenase / enoyl-CoA hydratase / 3-hydroxybutyryl-CoA epimerase: fadJ; 3-hydroxyacyl-CoA dehydrogenase: NHU_02995.
- Biotin <=> Biotinyl-5'-AMP. ATP + Biotin <=> Diphosphate + Biotinyl-5'-AMP (R01074, EC 6.3.4.15). Catalysed by BirA family transcriptional regulator, biotin operon repressor / biotin---[acetyl-CoA-carboxylase] ligase: NHU_01360.
- Biotinyl-5'-AMP <=> Holo-[carboxylase]. Biotinyl-5'-AMP + Apo-[carboxylase] <=> AMP + Holo-[carboxylase] (R05145, EC 6.3.4.15). Catalysed by BirA family transcriptional regulator, biotin operon repressor / biotin---[acetyl-CoA-carboxylase] ligase: NHU_01360.
- (S)-Allantoin <=> (R)(-)-Allantoin (R03925, EC 5.1.99.3). Catalysed by allantoin racemase: NHU_00501, NHU_01875, hyuE (NHU_03067).
- (S)-Ureidoglycine <=> (S)-Ureidoglycolate. (S)-Ureidoglycine + H2O <=> (S)-Ureidoglycolate + Ammonia (R05554, EC 3.5.3.26). Catalysed by (S)-ureidoglycine aminohydrolase: NHU_01702.
- (S)-Ureidoglycolate <=> Urea. (S)-Ureidoglycolate <=> Glyoxylate + Urea (R00776, EC 4.3.2.3). Catalysed by ureidoglycolate lyase: allA (NHU_01703).
- Urea <=> HCO3-. Urea + 2 H2O <=> HCO3- + 2 Ammonia (R13420, EC 3.5.1.5). Catalysed by urease subunit alpha: ureC (NHU_02621); urease subunit beta: ureB (NHU_02624); urease subunit gamma: ureA (NHU_02625).
- HCO3- <=> CO2. HCO3- + H+ <=> CO2 + H2O (R10092, EC 4.2.1.1). Catalysed by carbonic anhydrase: NHU_03934.
- Starch <=> alpha-D-Glucose. Starch + H2O <=> D-Glucose + Starch (R01790, EC 3.2.1.3). Catalysed by glucoamylase: NHU_02604.
- Maltose <=> D-Glucose. Maltose + H2O <=> 2 D-Glucose (R00028, EC 3.2.1.20). Catalysed by alpha-glucosidase: NHU_01896.
- Maltose <=> D-Glucose. Amylose + n D-Glucose <=> n Maltose (R05196, EC 2.4.1.25). Catalysed by 4-alpha-glucanotransferase: NHU_01874.
- S-Adenosyl-L-homocysteine <=> S-Inosyl-L-homocysteine. S-Adenosyl-L-homocysteine + H2O <=> S-Inosyl-L-homocysteine + Ammonia (R00193, EC 3.5.4.28). Catalysed by 5-methylthioadenosine/S-adenosylhomocysteine deaminase: NHU_03071.
- 4a-Hydroxytetrahydrobiopterin <=> Dihydrobiopterin. 4a-Hydroxytetrahydrobiopterin <=> Dihydrobiopterin + H2O (R04734, EC 4.2.1.96). Catalysed by 4a-hydroxytetrahydrobiopterin dehydratase: NHU_03899.
- Naringenin <=> Naringenin 7-O-beta-D-glucoside. Naringenin 7-O-beta-D-glucoside + H2O <=> Naringenin + beta-D-Glucose (R13081, EC 3.2.1.21). Catalysed by beta-glucosidase: NHU_02602; beta-glucosidase: bglA.
- Tyramine <=> 4-Hydroxyphenylacetaldehyde. Tyramine + H2O + Oxygen <=> 4-Hydroxyphenylacetaldehyde + Ammonia + Hydrogen peroxide (R02382, EC 1.4.3.-). Catalysed by tyramine oxidase subunit A: NHU_03265; tyramine oxidase subunit B: NHU_03267.
- 1-Hydroxy-1,2-dihydrolycopene <=> 3,4-Dihydroanhydrorhodovibrin. 1-Hydroxy-1,2-dihydrolycopene + S-Adenosyl-L-methionine <=> 3,4-Dihydroanhydrorhodovibrin + S-Adenosyl-L-homocysteine (R07527, EC 2.1.1.210). Catalysed by demethylspheroidene O-methyltransferase: NHU_04285.
- 3,4-Dihydroanhydrorhodovibrin <=> 3',4'-Dihydrorhodovibrin. 3,4-Dihydroanhydrorhodovibrin + H2O <=> 3',4'-Dihydrorhodovibrin (R07528, EC 4.2.1.131). Catalysed by carotenoid 1,2-hydratase: NHU_04282.
- 3',4'-Dihydrorhodovibrin <=> 3,4,3',4'-Tetrahydrospirilloxanthin. 3',4'-Dihydrorhodovibrin + S-Adenosyl-L-methionine <=> 3,4,3',4'-Tetrahydrospirilloxanthin + S-Adenosyl-L-homocysteine (R07529, EC 2.1.1.210). Catalysed by demethylspheroidene O-methyltransferase: NHU_04285.
- Spirilloxanthin <=> 2-Ketospirilloxanthin. Spirilloxanthin + 2 Oxygen + 4 Reduced ferredoxin + 4 H+ <=> 2-Ketospirilloxanthin + 3 H2O + 4 Oxidized ferredoxin (R07525, EC 1.14.15.9). Catalysed by spheroidene monooxygenase: crtA.
- 2-Ketospirilloxanthin <=> 2,2'-Diketospirilloxanthin. 2-Ketospirilloxanthin + 2 Oxygen + 4 Reduced ferredoxin + 4 H+ <=> 2,2'-Diketospirilloxanthin + 3 H2O + 4 Oxidized ferredoxin (R07526, EC 1.14.15.9). Catalysed by spheroidene monooxygenase: crtA.
- (S)-3-Sulfolactate <=> 3-Sulfopyruvate. (S)-3-Sulfolactate + NAD+ <=> 3-Sulfopyruvate + NADH + H+ (R05693, EC 1.1.1.310). Catalysed by (S)-sulfolactate dehydrogenase: NHU_04238.
- (2R)-3-Sulfolactate <=> 3-Sulfopyruvate. (2R)-3-Sulfolactate + NADP+ <=> 3-Sulfopyruvate + NADPH + H+ (R07137, EC 1.1.1.338). Catalysed by (2R)-3-sulfolactate dehydrogenase (NADP+): NHU_04237.
- (2R)-3-Sulfolactate <=> Pyruvate. (2R)-3-Sulfolactate <=> Pyruvate + HSO3- (R07633, EC 4.4.1.24). Catalysed by (2R)-sulfolactate sulfo-lyase subunit alpha: NHU_04240; (2R)-sulfolactate sulfo-lyase subunit beta: NHU_04239.
- L-2,4-Diaminobutanoate <=> 1,3-Diaminopropane. L-2,4-Diaminobutanoate <=> 1,3-Diaminopropane + CO2 (R07650, EC 4.1.1.86). Catalysed by L-2,4-diaminobutyrate decarboxylase: NHU_02005.
- (S)-4-Hydroxymandelonitrile <=> Dhurrin. Dhurrin + H2O <=> (S)-4-Hydroxymandelonitrile + beta-D-Glucose (R10035, EC 3.2.1.21). Catalysed by beta-glucosidase: NHU_02602; beta-glucosidase: bglA.
- Reduced FMN <=> Dimethylbenzimidazole. Reduced FMN + Oxygen <=> Dimethylbenzimidazole + D-Erythrose 4-phosphate + H2O (R09083, EC 1.13.11.79). Catalysed by 5,6-dimethylbenzimidazole synthase: bluB (NHU_03432).
- S-(Hydroxymethyl)glutathione <=> S-Formylglutathione. S-(Hydroxymethyl)glutathione + NAD+ <=> S-Formylglutathione + NADH + H+ (R06983, EC 1.1.1.284). Catalysed by S-(hydroxymethyl)glutathione dehydrogenase / alcohol dehydrogenase: adhCc.
- S-Formylglutathione <=> Formate. S-Formylglutathione + H2O <=> Formate + Glutathione (R00527, EC 3.1.2.12). Catalysed by S-formylglutathione hydrolase: NHU_03924.
- Trimethylamine <=> Trimethylamine N-oxide. Trimethylamine + 2 Ferricytochrome c + H2O <=> Trimethylamine N-oxide + 2 Ferrocytochrome c + 2 H+ (R02560, EC 1.7.2.3). Catalysed by trimethylamine-N-oxide reductase (cytochrome c): dmsA (NHU_04386).
- Molybdoenzyme molybdenum cofactor <=> Guanylyl molybdenum cofactor. Molybdoenzyme molybdenum cofactor + GTP <=> Guanylyl molybdenum cofactor + Diphosphate (R11581, EC 2.7.7.77). Catalysed by molybdenum cofactor guanylyltransferase: mobA (NHU_02836).
- Dopamine <=> 3,4-Dihydroxyphenylacetaldehyde. Dopamine + H2O + Oxygen <=> 3,4-Dihydroxyphenylacetaldehyde + Ammonia + Hydrogen peroxide (R04300, EC 1.4.3.-). Catalysed by tyramine oxidase subunit A: NHU_03265; tyramine oxidase subunit B: NHU_03267.
- 5-Oxoproline <=> L-Glutamate. ATP + 5-Oxoproline + 2 H2O <=> ADP + Orthophosphate + L-Glutamate (R00251, EC 3.5.2.9). Catalysed by 5-oxoprolinase (ATP-hydrolysing): oplaH (NHU_00507).
- Propanoate <=> Propanoyl-CoA. ATP + Propanoate + CoA <=> AMP + Diphosphate + Propanoyl-CoA (R00925, EC 6.2.1.1, 6.2.1.17). Catalysed by acetyl-CoA synthetase: acsA3, acsA1, NHU_04470; propionyl-CoA synthetase: NHU_01224.
- Propanoate <=> Propanoyl phosphate. ATP + Propanoate <=> ADP + Propanoyl phosphate (R01353, EC 2.7.2.1). Catalysed by acetate kinase: ackA2, ackA.
- D-Tagatose 6-phosphate <=> D-Tagatose 1,6-bisphosphate. D-Tagatose 6-phosphate + ATP <=> D-Tagatose 1,6-bisphosphate + ADP (R03236, EC 2.7.1.11). Catalysed by 6-phosphofructokinase 2: NHU_01133.
- D-Tagatose 6-phosphate <=> D-Tagatose 1,6-bisphosphate. CTP + D-Tagatose 6-phosphate <=> CDP + D-Tagatose 1,6-bisphosphate (R03237, EC 2.7.1.11). Catalysed by 6-phosphofructokinase 2: NHU_01133.
- D-Tagatose 6-phosphate <=> D-Tagatose 1,6-bisphosphate. UTP + D-Tagatose 6-phosphate <=> UDP + D-Tagatose 1,6-bisphosphate (R03238, EC 2.7.1.11). Catalysed by 6-phosphofructokinase 2: NHU_01133.
- D-Tagatose 6-phosphate <=> D-Tagatose 1,6-bisphosphate. ITP + D-Tagatose 6-phosphate <=> IDP + D-Tagatose 1,6-bisphosphate (R03239, EC 2.7.1.11). Catalysed by 6-phosphofructokinase 2: NHU_01133.
- myo-Inositol 4-phosphate <=> myo-Inositol. myo-Inositol 4-phosphate + H2O <=> myo-Inositol + Orthophosphate (R01186, EC 3.1.3.25). Catalysed by myo-inositol-1(or 4)-monophosphatase: suhB2, suhB1.
- 4-Aminobutyraldehyde <=> 4-Aminobutanoate. 4-Aminobutyraldehyde + NADP+ + H2O <=> 4-Aminobutanoate + NADPH + H+ (R01986, EC 1.2.1.3). Catalysed by aldehyde dehydrogenase (NAD+): NHU_00616, NHU_01525, NHU_03367, NHU_03378.
- 4-Aminobutyraldehyde <=> 4-Aminobutanoate. 4-Aminobutyraldehyde + NAD+ + H2O <=> 4-Aminobutanoate + NADH + H+ (R02549, EC 1.2.1.3). Catalysed by aldehyde dehydrogenase (NAD+): NHU_00616, NHU_01525, NHU_03367, NHU_03378.
- 5-Hydroxy-N-formylkynurenine <=> 5-Hydroxykynurenine. 5-Hydroxy-N-formylkynurenine + H2O <=> 5-Hydroxykynurenine + Formate (R04911, EC 3.5.1.9). Catalysed by arylformamidase: NHU_03381.
- 3,4-Dihydroxymandelaldehyde <=> 3,4-Dihydroxyphenylethyleneglycol. 3,4-Dihydroxyphenylethyleneglycol + NAD+ <=> 3,4-Dihydroxymandelaldehyde + NADH + H+ (R04880, EC 1.1.1.1). Catalysed by S-(hydroxymethyl)glutathione dehydrogenase / alcohol dehydrogenase: adhCc; alcohol dehydrogenase, propanol-preferring: NHU_02512, adh.
- Creatine <=> Sarcosine. Creatine + H2O <=> Sarcosine + Urea (R01566, EC 3.5.3.3). Catalysed by creatinase: NHU_03374.
- Creatinine <=> N-Methylhydantoin. Creatinine + H2O <=> N-Methylhydantoin + Ammonia (R02922, EC 3.5.4.21). Catalysed by cytosine/creatinine deaminase: codA.
- L-Glutamate 5-semialdehyde <=> L-Glutamate. L-Glutamate 5-semialdehyde + NAD+ + H2O <=> L-Glutamate + NADH + H+ (R00245, EC 1.2.1.88). Catalysed by RHH-type transcriptional regulator, proline utilization regulon repressor / proline dehydrogenase / delta 1-pyrroline-5-carboxylate dehydrogenase: putA.
- 3'-Phosphoadenylyl sulfate <=> Adenylyl sulfate. 3'-Phosphoadenylyl sulfate + H2O <=> Adenylyl sulfate + Orthophosphate (R00508, EC 3.1.3.7). Catalysed by 3'(2'), 5'-bisphosphate nucleotidase: cysQ (NHU_03993).
- sn-Glycerol 3-phosphate <=> Glycerone phosphate. sn-Glycerol 3-phosphate + NAD+ <=> Glycerone phosphate + NADH + H+ (R00842, EC 1.1.1.94). Catalysed by glycerol-3-phosphate dehydrogenase (NAD(P)+): NHU_03613, gpsA (NHU_04079).
- sn-Glycerol 3-phosphate <=> Glycerone phosphate. sn-Glycerol 3-phosphate + NADP+ <=> Glycerone phosphate + NADPH + H+ (R00844, EC 1.1.1.94). Catalysed by glycerol-3-phosphate dehydrogenase (NAD(P)+): NHU_03613, gpsA.
- sn-Glycerol 3-phosphate <=> Glycerol. ATP + Glycerol <=> ADP + sn-Glycerol 3-phosphate (R00847, EC 2.7.1.30). Catalysed by glycerol kinase: NHU_02635.
- sn-Glycerol 3-phosphate <=> Glycerone phosphate. sn-Glycerol 3-phosphate + FAD <=> Glycerone phosphate + FADH2 (R00848, EC 1.1.5.3). Catalysed by glycerol-3-phosphate dehydrogenase: NHU_00494, glpD2 (NHU_02895).
- sn-Glycerol 3-phosphate <=> 1-Acyl-sn-glycerol 3-phosphate. Acyl phosphate + sn-Glycerol 3-phosphate <=> 1-Acyl-sn-glycerol 3-phosphate + Orthophosphate (R12241, EC 2.3.1.275). Catalysed by acyl phosphate:glycerol-3-phosphate acyltransferase: NHU_02853.
- Ethanolamine <=> Acetaldehyde. Ethanolamine <=> Acetaldehyde + Ammonia (R00749, EC 4.3.1.7). Catalysed by ethanolamine ammonia-lyase large subunit: eutB (NHU_03952); ethanolamine ammonia-lyase small subunit: NHU_03951.
- CDP-diacylglycerol <=> Phosphatidylglycerophosphate. CDP-diacylglycerol + sn-Glycerol 3-phosphate <=> CMP + Phosphatidylglycerophosphate (R01801, EC 2.7.8.5). Catalysed by CDP-diacylglycerol---glycerol-3-phosphate 3-phosphatidyltransferase: NHU_03557.
- Phosphatidylglycerophosphate <=> Phosphatidylglycerol. Phosphatidylglycerophosphate + H2O <=> Phosphatidylglycerol + Orthophosphate (R02029, EC 3.1.3.27). Catalysed by phosphatidylglycerophosphatase A: pgpA (NHU_02134).
- D-Glucose 6-phosphate <=> D-Glucose. ATP + D-Glucose <=> ADP + D-Glucose 6-phosphate (R00299, EC 2.7.1.2). Catalysed by glucokinase: NHU_01890.
- D-Glucose 6-phosphate <=> D-Fructose 6-phosphate (R00771, EC 5.3.1.9). Catalysed by glucose-6-phosphate isomerase: pgi.
- D-Ornithine <=> 5-Amino-2-oxopentanoic acid. D-Ornithine + 2-Oxo acid <=> 5-Amino-2-oxopentanoic acid + D-Amino acid (R02459, EC 2.6.1.21). Catalysed by D-alanine transaminase: dat.
- Glutathione <=> Cys-Gly. Glutathione + H2O <=> Cys-Gly + L-Glutamate (R00494, EC 3.4.19.13). Catalysed by gamma-glutamyltranspeptidase / glutathione hydrolase: NHU_00239, ggt (NHU_00947), NHU_02356.
- Cys-Gly <=> Glycine + L-Cysteine. Cys-Gly + H2O <=> L-Cysteine + Glycine (R00899, EC 3.4.11.1, 3.4.11.2). Catalysed by leucyl aminopeptidase: NHU_02714, NHU_03932; aminopeptidase N: NHU_01374.
- Glutathione <=> (5-L-Glutamyl)-L-amino acid. Glutathione + L-Amino acid <=> Cys-Gly + (5-L-Glutamyl)-L-amino acid (R01262, EC 2.3.2.2). Catalysed by gamma-glutamyltranspeptidase / glutathione hydrolase: NHU_00239, ggt, NHU_02356.

The pathway described above: Metabolic pathways - Rhodovulum sulfidophilum
KEGG pathway rsu01100
